De Novo Triacylglycerol Biosynthesis TG(20:0/10:0/13:0) (SMP0158301, PW159970)

Organism: Bos taurus
Category: Metabolite Pathway / Metabolic
Propagated by homology from SMP0026286

Reactions among these elements:
1. Dihydroxyacetone phosphate + NADH => Glycerol 3-phosphate + NAD; catalyst: Glycerol-3-phosphate dehydrogenase [NAD(+)], cytoplasmic (GPD1)
2. Eicosanoyl-CoA + Glycerol 3-phosphate => Coenzyme A + LysoPA(20:0/0:0); catalyst: Glycerol-3-phosphate acyltransferase (GNPAT)
3. LysoPA(20:0/0:0) + Decanoyl-CoA => Coenzyme A + PA(20:0/10:0); catalyst: 1-Acyl-sn-glycerol-3-phosphate acyltransferase (AGPAT1)
4. PA(20:0/10:0) + Water => DG(20:0/10:0/0:0) + Phosphate; catalyst: Phosphatidate phosphatase
5. DG(20:0/10:0/0:0) + Tridecanoyl-CoA => TG(20:0/10:0/13:0) + Coenzyme A; catalyst: Diacylglycerol O-acyltransferase

Proteins:
Glycerol-3-phosphate dehydrogenase [NAD(+)], cytoplasmic (GPD1, Q5EA88)

Metabolites:
Coenzyme A; Decanoyl-CoA; DG(20:0/10:0/0:0); Dihydroxyacetone phosphate; Eicosanoyl-CoA; Glycerol 3-phosphate; Hydrogen Ion; LysoPA(20:0/0:0); NAD; NADH; PA(20:0/10:0); Phosphate; TG(20:0/10:0/13:0); Tridecanoyl-CoA; Water

Summary:
A triglyceride (TG, triacylglycerol, TAG, or triacylglyceride) is an ester derived from glycerol and three fatty acids. Triglycerides are the main constituents of body fat in humans and other animals, as well as vegetable fat. They are also present in the blood to enable the bidirectional transference of adipose fat and blood glucose from the liver, and are a major component of human skin oils. (Wikipedia) De novo biosynthesis of triglycerides is also known as the phosphatidic acid pathway, and it is mainly associated with the liver and adipose tissue. All membrane-localized enzymes are coloured dark green in the image. First, dihydroxyacetone phosphate (or glycerone phosphate) from glycolysis is used by the cytosolic enzyme glycerol-3-phosphate dehydrogenase [NAD(+)] to synthesize sn-glycerol 3-phosphate. Second, the mitochondrial outer membrane enzyme glycerol-3-phosphate acyltransferase esterifies an acyl-group to the sn-1 position of sn-glycerol 3-phosphate to form 1-acyl-sn-glycerol 3-phosphate (lysophosphatidic acid or LPA). The next three steps are localized to the endoplasmic reticulum membrane. The enzyme 1-acyl-sn-glycerol-3-phosphate acyltransferase converts LPA into phosphatidic acid (1,2-diacyl-sn-glycerol 3-phosphate) by esterifying an acyl-group to the sn-2 position of the glycerol backbone. Next, magnesium-dependent phosphatidate phosphatase catalyzes the conversion of phosphatidic acid into diacylglycerol. Last, the enzyme diacylglycerol O-acyltransferase synthesizes triacylglycerol from diacylglycerol and a fatty acyl-CoA.

References:
PMID 16305752, PMID 16276094, PMID 11860120, PMID 19393038, PMID 11827942, PMID 12077321